One subsystem of Citrobacter_portucalensis_Metacyc (JunGeng/Microbiota-D3), a genome-scale metabolic model of Citrobacter portucalensis: 5 reactions and 5 genes.

1. nicotinate D-ribonucleotide:5,6-dimethylbenzimidazole phospho-D-ribosyltransferase;nicotinate-nucleotide--dimethylbenzimidazole phosphoribosyltransferase, EC 2.4.2.21
   5,6-dimethylbenzimidazole + beta-nicotinate D-ribonucleotide -> alpha-ribazole 5'-phosphate + nicotinate + H+  (system)
   Genes: cobT

2. adenosyl-cobalamin-5'-phosphate synthase;adenosylcobinamide-GDP:alpha-ribazole-5-phosphate ribazoletransferase;cobalamin 5'-phosphate synthase;adenosylcobalamin synthase, EC 2.7.8.26
   adenosylcobinamide-GDP + alpha-ribazole 5'-phosphate -> adenosylcobalamin 5'-phosphate + GMP + H+  (system)
   Genes: WP_079935264.1

3. adenosylcobalamine-5'-phosphate phosphatase;alpha-ribazole-5'-phosphate phosphatase;adenosylcobalamin 5'-phosphate phosphatase, EC 3.1.3.73
   adenosylcobalamin 5'-phosphate + H2O -> adenosylcobalamin + phosphate  (system)
   Genes: WP_032942684.1
   Evidence: PMID 12195810

4. adenosylcobinamide-phosphate synthase, EC 6.3.1.10
   ATP + adenosylcobyrate + (R)-1-amino-2-propanol O-2-phosphate -> adenosyl-cobinamide phosphate + ADP + H+ + phosphate  (system)
   Genes: WP_048216004.1

5. adenosylcobinamide-phosphate guanylyltransferase;GTP:adenosylcobinamide-phosphate guanylyltransferase;cobinamide phosphate guanylyltransferase, EC 2.7.7.62
   adenosyl-cobinamide phosphate + GTP + H+ -> adenosylcobinamide-GDP + diphosphate  (system)
   Genes: WP_079935265.1

Subsystem: superpathway of adenosylcobalamin salvage from cobinamide II